Flavonoid, isoflavonoid, and polyphenol metabolism in Enterococcus faecalis ATCC 4200
Subsystem of AGORA2 Enterococcus faecalis ATCC 4200, a genome-scale metabolic model of Enterococcus faecalis ATCC 4200, version 2.01. It holds 19 reactions and 22 genes.

- S-Adenosyl-L-methionine + zymosterol <-> S-Adenosyl-L-homocysteine + Fecosterol + proton in the cytosol. S-Adenosyl-L-methionine:zymosterol C-methyltransferase, encoded by EFDG_RS17865 or WP_002357569.1.
- S-Adenosyl-L-methionine + Cycloartenol <-> 24-Methylenecycloartanol + S-Adenosyl-L-homocysteine + proton in the cytosol. S-Adenosyl-L-methionine: Cycloartenol Methyltransferase, encoded by EFDG_RS17865 or WP_002357569.1.
- 16-Methoxy-2,3-dihydro-3-hydroxytabersonine + S-Adenosyl-L-methionine <-> S-Adenosyl-L-homocysteine + Deacetoxyvindoline + proton in the cytosol. S-adenosyl-L-methionine:16-methoxy-2,3-dihydro-3-hydroxytabersonine N-methyltransferase, encoded by WP_002287874.1 or EFDG_RS19150.
- S-Adenosyl-L-methionine + Apigenin <-> Acacetin + S-Adenosyl-L-homocysteine + proton in the cytosol. S-Adenosyl-L-methionine:5,7,4-trihydroxyflavone 4-O-methyltransferase, encoded by EFDG_RS14355 or WP_002414585.1.
- Deoxylimonate + Water <-> Deoxylimononic acid D-ring-lactone + proton in the cytosol. Deoxylimonate A-ring-lactonohydrolase, encoded by EFDG_RS14605 or WP_002355392.1 or EFDG_RS09590.
- Caffeoyl-CoA + Pelargonidin 3,5-di-beta-D-glucoside <-> Coenzyme A + proton + Pelargonidin 3-glucoside 5-caffeoylglucoside in the cytosol. hydroxycinnamoyl-CoA:anthocyanidin 3,5-diglucoside 5-O-glucoside-6-O-hydroxycinnamoyltransferase, encoded by EFDG_RS14780.
- Caffeoyl-CoA + Delphinidin 3,5-diglucoside <-> Coenzyme A + Delphinidin 3-glucoside 5-caffoyl-glucoside + proton in the cytosol. hydroxycinnamoyl-CoA:anthocyanidin 3,5-diglucoside 5-O-glucoside-6-O-hydroxycinnamoyltransferase, encoded by EFDG_RS14780.
- 4-coumaroyl-CoA(4-) + Pelargonidin 3,5-di-beta-D-glucoside <-> Pelargonidin 3-O-beta-D-glucoside 5-O-(6-coumaroyl-beta-D-glucoside) + Coenzyme A in the cytosol. hydroxycinnamoyl-CoA:anthocyanidin 3,5-diglucoside 5-O-glucoside-6-O-hydroxycinnamoyltransferase, encoded by EFDG_RS14780.
- 4-coumaroyl-CoA(4-) + Delphinidin 3,5-diglucoside <-> Delphinidin 3-O-beta-D-glucoside 5-O-(6-coumaroyl-beta-D-glucoside) + Coenzyme A in the cytosol. hydroxycinnamoyl-CoA:anthocyanidin 3,5-diglucoside 5-O-glucoside-6-O-hydroxycinnamoyltransferase, encoded by EFDG_RS14780.
- Caffeoyl-CoA + Cyanin <-> Cyanidin 3-glucoside 5-caffeoylglucoside + Coenzyme A + proton in the cytosol. hydroxycinnamoyl-CoA:anthocyanidin 3,5-diglucoside 5-O-glucoside-6-O-hydroxycinnamoyltransferase, encoded by EFDG_RS14780.
- 4-coumaroyl-CoA(4-) + Cyanin <-> Cyanidin 3-O-beta-D-glucoside 5-O-(6-coumaroyl-beta-D-glucoside) + Coenzyme A in the cytosol. hydroxycinnamoyl-CoA:anthocyanidin 3,5-diglucoside 5-O-glucoside-6-O-hydroxycinnamoyltransferase, encoded by EFDG_RS14780.
- Nicotinamide adenine dinucleotide + (R)-Mandelate <-> Benzoylformate + proton + Nicotinamide adenine dinucleotide - reduced in the cytosol. (R)-mandelate:NAD+ 2-oxidoreductase, encoded by WP_002381968.1 or EFDG_RS16300.
- cis-p-Coumarate + UDPglucose <-> 4-O-beta-D-Glucosyl-cis-p-coumarate + proton + UDP in the cytosol. UDPglucose:cis-p-coumarate beta-D-glucosyltransferase, encoded by EFDG_RS09550.
- Water + Nicotinamide adenine dinucleotide + (R)-(+)-Citronellal <-> Citronellate + 2 proton + Nicotinamide adenine dinucleotide - reduced in the cytosol. (R)-(+)-Citronellal:NAD+ Oxidoreductase, encoded by EFDG_RS16300 or WP_002381968.1.
- Water + Nicotinamide adenine dinucleotide + (S)-3,7-Dimethyloct-6-enal <-> Citronellate + 2 proton + Nicotinamide adenine dinucleotide - reduced in the cytosol. (S)-(-)-Citronellal:NAD+ Oxidoreductase, encoded by WP_002381968.1 or EFDG_RS16300.
- Nicotinamide adenine dinucleotide phosphate + Thiomorpholine 3-carboxylate <-> 3,4-Dehydrothiomorpholine-3-carboxylate + proton + Nicotinamide adenine dinucleotide phosphate - reduced in the cytosol. thiomorpholine-3-carboxylate:NADP+ 5,6-oxidoreductase, encoded by WP_002357432.1 or WP_002363762.1 or WP_002363763.1.
- Nicotinamide adenine dinucleotide + Thiomorpholine 3-carboxylate <-> 3,4-Dehydrothiomorpholine-3-carboxylate + proton + Nicotinamide adenine dinucleotide - reduced in the cytosol. thiomorpholine-3-carboxylate:NAD+ 5,6-oxidoreductase, encoded by WP_002363762.1 or WP_002357432.1 or WP_002363763.1.
- Violaxanthin <-> Neoxanthin in the cytosol. violaxanthin-neoxanthin isomerase (epoxide-opening), encoded by WP_002359138.1 or EFDG_RS14395 or WP_002362834.1 or WP_002359733.1 or WP_002362935.1 or WP_002362550.1.
- 9-cis-Neoxanthin <-> 9-cis-Violaxanthin in the cytosol. violaxanthin-neoxanthin isomerase (epoxide-opening), encoded by WP_002359138.1 or WP_002362935.1 or WP_002362550.1 or WP_002362834.1 or EFDG_RS14395 or WP_002359733.1.

Genes: EFDG_RS17865, WP_002357569.1, EFDG_RS14605, WP_002355392.1, EFDG_RS09590, EFDG_RS14780, WP_002287874.1, EFDG_RS19150, WP_002381968.1, EFDG_RS16300, EFDG_RS09550, EFDG_RS14355, WP_002414585.1, WP_002357432.1, WP_002363762.1, WP_002363763.1, WP_002359138.1, EFDG_RS14395, WP_002362834.1, WP_002359733.1, WP_002362935.1, WP_002362550.1